De Novo Triacylglycerol Biosynthesis TG(18:1(11Z)/22:4(7Z,10Z,13Z,16Z)/20:2(11Z,14Z)) (SMP0033121, PW034023)

Organism: Homo sapiens
Category: Metabolite Pathway / Metabolic

Reactions:
1. NADH + Dihydroxyacetone phosphate + Hydrogen Ion => NAD + Glycerol 3-phosphate; enzyme: Glycerol-3-phosphate dehydrogenase [NAD(+)], cytoplasmic (GPD1)
2. Glycerol 3-phosphate + cis-Vaccenoyl-CoA => Coenzyme A + LPA(18:1(11Z)/0:0); enzyme: Glycerol-3-phosphate acyltransferase 1, mitochondrial (GPAM)
3. Adrenoyl-CoA + LPA(18:1(11Z)/0:0) => Coenzyme A + PA(18:1(11Z)/22:4(7Z,10Z,13Z,16Z)); enzyme: 1-acyl-sn-glycerol-3-phosphate acyltransferase alpha (AGPAT1)
4. Water + PA(18:1(11Z)/22:4(7Z,10Z,13Z,16Z)) => DG(18:1(11Z)/22:4(7Z,10Z,13Z,16Z)/0:0) + Phosphate; enzyme: Phosphatidate phosphatase LPIN1 (LPIN1)
5. DG(18:1(11Z)/22:4(7Z,10Z,13Z,16Z)/0:0) + Eicosadienoyl-CoA => Coenzyme A + TG(18:1(11Z)/22:4(7Z,10Z,13Z,16Z)/20:2(11Z,14Z)); enzyme: Diacylglycerol O-acyltransferase 1 (DGAT1)

Linked pathways:
Glycolysis via Dihydroxyacetone phosphate

Proteins:
Glycerol-3-phosphate acyltransferase 1, mitochondrial (GPAM, Q9HCL2); Glycerol-3-phosphate dehydrogenase [NAD(+)], cytoplasmic (GPD1, P21695); 1-acyl-sn-glycerol-3-phosphate acyltransferase alpha (AGPAT1, Q99943); Diacylglycerol O-acyltransferase 1 (DGAT1, O75907); Phosphatidate phosphatase LPIN1 (LPIN1, Q14693)

Metabolites:
Adrenoyl-CoA; Coenzyme A; DG(18:1(11Z)/22:4(7Z,10Z,13Z,16Z)/0:0); Dihydroxyacetone phosphate; Eicosadienoyl-CoA; Glycerol 3-phosphate; Hydrogen Ion; LPA(18:1(11Z)/0:0); NAD; NADH; PA(18:1(11Z)/22:4(7Z,10Z,13Z,16Z)); Phosphate; TG(18:1(11Z)/22:4(7Z,10Z,13Z,16Z)/20:2(11Z,14Z)); Water; cis-Vaccenoyl-CoA

Description:
A triglyceride (TG, triacylglycerol, TAG, or triacylglyceride) is an ester derived from glycerol and three fatty acids. Triglycerides are the main constituents of body fat in humans and other animals, as well as vegetable fat. They are also present in the blood to enable the bidirectional transference of adipose fat and blood glucose from the liver, and are a major component of human skin oils. (Wikipedia) De novo biosynthesis of triglycerides is also known as the phosphatidic acid pathway, and it is mainly associated with the liver and adipose tissue. All membrane-localized enzymes are coloured dark green in the image. First, dihydroxyacetone phosphate (or glycerone phosphate) from glycolysis is used by the cytosolic enzyme glycerol-3-phosphate dehydrogenase [NAD(+)] to synthesize sn-glycerol 3-phosphate. Second, the mitochondrial outer membrane enzyme glycerol-3-phosphate acyltransferase esterifies an acyl-group to the sn-1 position of sn-glycerol 3-phosphate to form 1-acyl-sn-glycerol 3-phosphate (lysophosphatidic acid or LPA). The next three steps are localized to the endoplasmic reticulum membrane. The enzyme 1-acyl-sn-glycerol-3-phosphate acyltransferase converts LPA into phosphatidic acid (1,2-diacyl-sn-glycerol 3-phosphate) by esterifying an acyl-group to the sn-2 position of the glycerol backbone. Next, magnesium-dependent phosphatidate phosphatase catalyzes the conversion of phosphatidic acid into diacylglycerol. Last, the enzyme diacylglycerol O-acyltransferase synthesizes triacylglycerol from diacylglycerol and a fatty acyl-CoA.

References:
PMID 18238778, PMID 21873652, PMID 16214399, PMID 8944226, PMID 24549054, PMID 7772607, PMID 14702039, PMID 17974005